1309.331 (emmamglass/Bacterial_Pathogens_GENRE_Database): D-Alanine metabolism
Organism: Streptococcus mutans
3 reactions and 4 genes.
The model file names no subsystems; reactions are grouped by the subsystem or pathway that their identifiers have in BiGG, VMH, KEGG or MetaCyc, so a group may be only a fragment of its pathway.
Identifiers like smu:SMU_1834 are KEGG genes, often of other species, which seem to stand in for this genome's matching genes.

reaction | equation | compartment | EC | gene rule | PMID
rxn38030_c: ALAR | L-Alanine ⇌ D-Alanine | cytosol | 5.1.1.1 | smu:SMU_1834 | -
rxn06227_c: D-Alanine:poly(ribitol phosphate) ligase (AMP-forming) | D-Alanine + (Ribitol phosphate)n + ATP ⇌ O-D-Alanyl-poly(ribitol phosphate) + PPi + AMP + H+ | cytosol | 6.1.1.13 | smu:SMU_1689 or smc:SmuNN2025_0428 | -
rxn38070_c: ALAALAr | ATP + 2 D-Alanine → ADP + Phosphate + H+ + Ala-Ala | cytosol | 6.3.2.4 | smc:SmuNN2025_1379 | -

Genes: smu:SMU_1689, smc:SmuNN2025_0428, smc:SmuNN2025_1379, smu:SMU_1834